AMINOSUGAR METABOLISM in an organism or community that the file does not name
Subsystem of reduced_model_S30 (LewisLabUCSD/iCHO3K), a genome-scale metabolic model of an organism or community that the file does not name. It holds 25 reactions and 26 genes.

- chitobiose [extracellular space] -> chitobiose [lysosome]. Transport reaction, no gene assigned.
- chitobiose + h2o -> 2 n-acetyl-d-glucosamine in the lysosome. beta-N-acetylhexosaminidase (EC 3.2.1.52), encoded by (Hexa and LOC100756663) or (Hexa and LOC100766960) or (Hexa and LOC100756951).
- atp c10h12n5o13p3 + n-acetyl-d-galactosamine -> H+ + adp c10h12n5o10p2 + n-acetyl-d-galactosamine 1-phosphate in the cytosol. N-acetylgalactosamine kinase (EC 2.7.1.157, 2.7.1.162), encoded by Galk2.
- H+ + Uridine 5'-triphosphate + n-acetyl-d-galactosamine 1-phosphate -> diphosphate + udp-n-acetyl-d-galactosamine in the cytosol. UDP-N-acetylgalactosamine diphosphorylase (EC 2.7.7.83), encoded by Uap1 or Uap1l1.
- udp-n-acetyl-d-glucosamine <-> udp-n-acetyl-d-galactosamine in the cytosol. UDP-N-acetylglucosamine 4-epimerase (EC 5.1.3.2, 5.1.3.7), encoded by Gale or LOC100759306.
- itp c10h11n4o14p3 + n-acetyl-d-galactosamine -> H+ + idp c10h11n4o11p2 + n-acetyl-d-galactosamine 1-phosphate in the cytosol. N-acetylgalactosamine kinase (ITP), encoded by Galk2.
- atp c10h12n5o13p3 + n-acetyl-d-glucosamine -> H+ + adp c10h12n5o10p2 + n-acetyl-d-glucosamine 6-phosphate in the cytosol. N-acetylglucosamine kinase (EC 2.7.1.59), encoded by Nagk.
- n-acetyl-d-glucosamine 6-phosphate <-> n-acetyl-d-glucosamine 1-phosphate in the cytosol. phosphoacetylglucosamine mutase (EC 5.4.2.3), encoded by Pgm3.
- H+ + Uridine 5'-triphosphate + n-acetyl-d-glucosamine 1-phosphate -> diphosphate + udp-n-acetyl-d-glucosamine in the cytosol. UDP-N-acetylglucosamine diphosphorylase (EC 2.7.7.23), encoded by Uap1 or Uap1l1.
- h2o + udp-n-acetyl-d-glucosamine -> H+ + udp c9h11n2o12p2 + n-acetyl-d-mannosamine in the cytosol. UDP-N-acetyl-D-glucosamine 2-epimerase (Hydrolysis), encoded by Gne.
- atp c10h12n5o13p3 + n-acetyl-d-mannosamine -> H+ + adp c10h12n5o10p2 + n-acetyl-d-mannosamine 6-phosphate in the cytosol. N-acetyl-D-mannosamine kinase (EC 2.7.1.60), encoded by Gne or Nagk.
- h2o + phosphoenolpyruvate + n-acetyl-d-mannosamine 6-phosphate -> phosphate + n-acetylneuraminate 9-phosphate in the cytosol. N-Acetylneuraminate 9-phosphate pyruvate-lyase (pyruvate-phosphorylating) (EC 2.5.1.57), encoded by Nans.
- h2o + n-acetylneuraminate 9-phosphate -> phosphate + n-acetylneuraminate in the cytosol. N-Acetylneuraminate 9-phosphate phosphohydrolase (EC 3.1.3.29), encoded by Nanp.
- ctp c9h12n3o14p3 + n-acetylneuraminate -> diphosphate + cmp-n-acetylneuraminate in the cytosol. CMP sialic acid synthase, encoded by Cmas.
- h2o + n-acetyl-d-glucosamine 6-phosphate -> acetate + d-glucosamine 6-phosphate in the cytosol. N-acetylglucosamine-6-phosphate deacetylase (EC 3.5.1.25), encoded by Amdhd2.
- acetyl-coa + d-glucosamine 6-phosphate -> H+ + CoA + n-acetyl-d-glucosamine 6-phosphate in the cytosol. N-acetylglucosamine-6-phosphate synthase, encoded by Gnpnat1.
- h2o + d-glucosamine 6-phosphate -> ammonium + d-fructose 6-phosphate in the cytosol. glucosamine-6-phosphate deaminase (EC 3.5.99.6), encoded by Gnpda2 or Gnpda1.
- h2o + phosphoenolpyruvate + d-mannose 6-phosphate -> phosphate + 2-keto-3-deoxy-d-glycero-d-galactononic acid 9-phosphate in the cytosol. N-Acetylneuraminate 9-phosphate pyruvate-lyase (pyruvate-phosphorylating), encoded by Nans.
- h2o + 2-keto-3-deoxy-d-glycero-d-galactononic acid 9-phosphate -> phosphate + 2-keto-3-deoxy-d-glycero-d-galactononic acid in the cytosol. 2-keto-3deoxy-D-glycero-D-galactononic acid phosphohydrolase, no gene assigned.
- n-acetylneuraminate + ctp c9h12n3o14p3 -> diphosphate + cmp-n-acetylneuraminate in the nucleus. CMP sialic acid synthase, nuclear (EC 2.7.7.43), encoded by Cmas.
- atp c10h12n5o13p3 + d-glucosamine -> H+ + adp c10h12n5o10p2 + d-glucosamine 6-phosphate in the cytosol. hexokinase (D-glucosamine:ATP) (EC 2.7.1.1, 2.7.1.8), encoded by Gck or Hk1 or Hk2 or Hk3 or Hkdc1.
- H+ + udp-d-glucuronate -> co2 + udp-d-xylose in the endoplasmic reticulum. UDP-D-Glucuronate Carboxy-Lyase (UDP-D-Xylose-Forming), encoded by Uxs1.
- itp c10h11n4o14p3 + d-glucosamine -> H+ + idp c10h11n4o11p2 + d-glucosamine 6-phosphate in the cytosol. Glycolysis / Glyconeogenesis EC:2.7.1.1, encoded by Hk1 or Hk2 or Hk3.
- datp c10h12n5o12p3 + d-glucosamine -> H+ + dadp c10h12n5o9p2 + d-glucosamine 6-phosphate in the cytosol. Glycolysis / Glyconeogenesis EC:2.7.1.1, encoded by Hk1 or Hk2 or Hk3.
- H+ + NADH + gdp-4-dehydro-6-deoxy-d-mannose -> NAD+ + gdp-l-fucose in the cytosol. GDP-L-fucose:NADP+ 4-oxidoreductase (3,5-epimerizing) Fructose and mannose metabolism EC:1.1.1.271, encoded by Gfus.